Phenylpropanoid biosynthesis in Petrotoga mobilis (strain DSM 10674 / SJ95)
Subsystem of Path2Models BMID000000141646, a genome-scale metabolic model of Petrotoga mobilis (strain DSM 10674 / SJ95). It holds 2 reactions and 2 genes.
The model assigns no subsystems; reactions are grouped by the KEGG pathway of their KEGG reaction, so a group may be only a fragment of its pathway. Arrows are two-way because the pipeline did not curate directions.

1. beta-D-Glucosyl-2-coumarinate glucohydrolase, EC 3.2.1.21
   H2O + cis-beta-D-glucosyl-2-hydroxycinnamate <=> cis-2-coumarate + D-glucopyranose  (intracellular)
   Genes: Pmob_0229 or Pmob_0493

2. R04999
   H2O + coumarin <=> H(+) + cis-2-coumarate  (intracellular)

Genes: Pmob_0229, Pmob_0493